Fatty acid biosynthesis in Escherichia coli O157:H7 str. Sakai
Subsystem of KBase model GCF_000008865.1, a genome-scale metabolic model of Escherichia coli O157:H7 str. Sakai. It holds 29 reactions and 14 genes.
The model file names no subsystems; reactions are grouped by the subsystem or pathway that their identifiers have in BiGG, VMH, KEGG or MetaCyc, so a group may be only a fragment of its pathway.

reaction | equation | compartment | EC | gene rule | PMID
rxn06672_c0: biotin-carboxyl-carrier-protein:carbon-dioxide ligase (ADP-forming) | ATP + H2CO3 + Holo-[carboxylase] <-> ADP + Phosphate + H+ + Carboxybiotin-carboxyl-carrier protein | cytosol | 6.3.4.14 | accC [ECs4128] and accB [ECs4127] and birA [ECs4900] | -
rxn05324_c0: Dodecanoyl-[acyl-carrier protein]:malonyl-CoA C-acyltransferase(decarboxylating, oxoacyl- and enoyl-reducing) | NADH + 2 H+ + (2E)-Dodecenoyl-[acp] -> NAD + Dodecanoyl-ACP | cytosol | 1.3.1.9, 2.3.1.86 | fabI [ECs1861] | -
rxn05345_c0: dodecanoyl-[acyl-carrier-protein]:malonyl-[acyl-carrier-protein] C-acyltransferase (decarboxylating) | Dodecanoyl-ACP + Malonyl-acyl-carrierprotein- -> CO2 + 3-oxotetradecanoyl-acp + ACP | cytosol | 2.3.1.179, 2.3.1.180, 2.3.1.41 | (fabH [ECs1469] and fabF_2 [ECs1473] and ECs_1289 [ECs1289]) or fabB [ECs3207] | -
rxn05342_c0: (3R)-3-Hydroxytetradecanoyl-[acyl-carrier-protein]:NADP+ oxidoreductase | NADP + HMA <-> NADPH + 3-oxotetradecanoyl-acp | cytosol | 1.1.1.100, 2.3.1.85, 2.3.1.86 | fabG_1 [ECs1471] and ECs_1285 [ECs1285] | -
rxn05458_c0: [Acyl-carrier-protein] acetyltransferase | CoA + H+ + hexadecanoyl-acp <-> Palmitoyl-CoA + ACP | cytosol | - | ECs_1297 [ECs1297] and ECs_1290 [ECs1290] and fabD [ECs1470] | -
rxn05465_c0: Malonyl-CoA:[acyl-carrier-protein] S-malonyltransferase | H+ + Malonyl-CoA + ACP <-> CoA + Malonyl-acyl-carrierprotein- | cytosol | 2.3.1.39, 2.3.1.85, 2.3.1.86 | ECs_1297 [ECs1297] and ECs_1290 [ECs1290] and fabD [ECs1470] | -
rxn05346_c0: butyryl-[acyl-carrier protein]:malonyl-[acyl-carrier-protein] C-acyltransferase (decarboxylating) | Butyryl-ACP + Malonyl-acyl-carrierprotein- -> CO2 + 3-Oxohexanoyl-[acp] + ACP | cytosol | 2.3.1.179, 2.3.1.180, 2.3.1.41 | (fabH [ECs1469] and fabF_2 [ECs1473] and ECs_1289 [ECs1289]) or fabB [ECs3207] | -
rxn05337_c0: (3R)-3-Hydroxyhexanoyl-[acyl-carrier-protein]:NADP+ oxidoreductase | NADP + D-3-Hydroxyhexanoyl-[acp] <-> NADPH + 3-Oxohexanoyl-[acp] | cytosol | 1.1.1.100, 2.3.1.85, 2.3.1.86 | fabG_1 [ECs1471] and ECs_1285 [ECs1285] | -
rxn05349_c0: acetyl-CoA:[acyl-carrier-protein] S-acetyltransferase | Acetyl-CoA + ACP <-> CoA + Acetyl-ACP | cytosol | 2.3.1.179, 2.3.1.180, 2.3.1.38 | fabH [ECs1469] and fabF_2 [ECs1473] and ECs_1289 [ECs1289] | -
rxn05347_c0: Acyl-[acyl-carrier-protein]:malonyl-[acyl-carrier-protein] C-acyltransferase (decarboxylating) | Malonyl-acyl-carrierprotein- + Acetyl-ACP -> CO2 + Acetoacetyl-ACP + ACP | cytosol | 2.3.1.179, 2.3.1.180, 2.3.1.41 | (fabH [ECs1469] and fabF_2 [ECs1473] and ECs_1289 [ECs1289]) or fabB [ECs3207] | -
rxn05339_c0: (3R)-3-Hydroxybutanoyl-[acyl-carrier protein]:NADP+ oxidoreductase | NADP + (R)-3-Hydroxybutanoyl-[acyl-carrier protein] <-> NADPH + Acetoacetyl-ACP | cytosol | 1.1.1.100, 2.3.1.85, 2.3.1.86 | fabG_1 [ECs1471] and ECs_1285 [ECs1285] | -
rxn09436_c0: fatty-acyl-ACP synthase (n-C14:0ACP), mitochondrial | H2O + 2 NADP + CO2 + Myristoyl-ACP + ACP -> 2 NADPH + 2 H+ + Dodecanoyl-ACP + Malonyl-acyl-carrierprotein- | cytosol | - | - | -
rxn05350_c0: hexanoyl-[acyl-carrier protein]:malonyl-[acyl-carrier-protein] C-acyltransferase (decarboxylating) | H+ + Hexanoyl-ACP + Malonyl-acyl-carrierprotein- -> CO2 + 3-oxooctanoyl-acp + ACP | cytosol | 2.3.1.179, 2.3.1.180, 2.3.1.41 | (fabH [ECs1469] and fabF_2 [ECs1473] and ECs_1289 [ECs1289]) or fabB [ECs3207] | -
rxn05341_c0: (3R)-3-Hydroxyoctanoyl-[acyl-carrier-protein]:NADP+ oxidoreductase | NADP + (R)-3-Hydroxyoctanoyl-[acyl-carrier protein] <-> NADPH + H+ + 3-oxooctanoyl-acp | cytosol | 1.1.1.100, 2.3.1.85, 2.3.1.86 | fabG_1 [ECs1471] and ECs_1285 [ECs1285] | -
rxn05348_c0: Decanoyl-[acyl-carrier protein]:malonyl-[acyl-carrier-protein] C-acyltransferase (decarboxylating) | Decanoyl-ACP + Malonyl-acyl-carrierprotein- -> CO2 + 3-oxododecanoyl-acp + ACP | cytosol | 2.3.1.179, 2.3.1.180, 2.3.1.41 | (fabH [ECs1469] and fabF_2 [ECs1473] and ECs_1289 [ECs1289]) or fabB [ECs3207] | -
rxn05340_c0: (3R)-3-Hydroxydodecanoyl-[acyl-carrier-protein]:NADP+ oxidoreductase | NADP + D-3-Hydroxydodecanoyl-[acp] <-> NADPH + 3-oxododecanoyl-acp | cytosol | 1.1.1.100, 2.3.1.85, 2.3.1.86 | fabG_1 [ECs1471] and ECs_1285 [ECs1285] | -
rxn05344_c0: Tetradecanoyl-[acyl-carrier protein]:malonyl-[acyl-carrier-protein] C-acyltransferase (decarboxylating) | Myristoyl-ACP + Malonyl-acyl-carrierprotein- -> CO2 + 3-oxohexadecanoyl-acp + ACP | cytosol | 2.3.1.179, 2.3.1.180, 2.3.1.41 | (fabH [ECs1469] and fabF_2 [ECs1473] and ECs_1289 [ECs1289]) or fabB [ECs3207] | -
rxn05336_c0: (3R)-3-Hydroxypalmitoyl-[acyl-carrier-protein]:NADP+ oxidoreductase | NADP + R-3-hydroxypalmitoyl-acyl-carrierprotein- <-> NADPH + 3-oxohexadecanoyl-acp | cytosol | 1.1.1.100, 2.3.1.85, 2.3.1.86 | fabG_1 [ECs1471] and ECs_1285 [ECs1285] | -
rxn05343_c0: Octanoyl-[acyl-carrier protein]:malonyl-[acyl-carrier-protein] C-acyltransferase (decarboxylating) | Octanoyl-ACP + Malonyl-acyl-carrierprotein- -> CO2 + 3-oxodecanoyl-acp + ACP | cytosol | 2.3.1.179, 2.3.1.180, 2.3.1.41 | (fabH [ECs1469] and fabF_2 [ECs1473] and ECs_1289 [ECs1289]) or fabB [ECs3207] | -
rxn05338_c0: (3R)-3-Hydroxydecanoyl-[acyl-carrier-protein]:NADP+ oxidoreductase | NADP + (R)-3-Hydroxydecanoyl-[acyl-carrier protein] <-> NADPH + H+ + 3-oxodecanoyl-acp | cytosol | 1.1.1.100, 2.3.1.85, 2.3.1.86 | fabG_1 [ECs1471] and ECs_1285 [ECs1285] | -
rxn05327_c0: Decanoyl-[acyl-carrier protein]:malonyl-CoA C-acyltransferase(decarboxylating, oxoacyl- and enoyl-reducing) | NADH + 2 H+ + (2E)-Decenoyl-[acp] -> NAD + Decanoyl-ACP | cytosol | 1.3.1.9, 2.3.1.86 | fabI [ECs1861] | -
rxn05322_c0: Butyryl-[acyl-carrier protein]:malonyl-CoA C-acyltransferase(decarboxylating, oxoacyl- and enoyl-reducing) | NADH + 2 H+ + But-2-enoyl-[acyl-carrier protein] -> NAD + Butyryl-ACP | cytosol | 1.3.1.9, 2.3.1.86 | fabI [ECs1861] | -
rxn07579_c0: rxn07579 | NADH + H+ + (2E)-Octadecenoyl-[acp] <-> NAD + Stearoyl-[acyl-carrier protein] | cytosol | 1.3.1.-, 1.3.1.9 | fabI [ECs1861] | -
rxn09450_c0: fatty-acid--CoA ligase (hexadecenoate), peroxisomal | ATP + CoA + hexadecenoate -> PPi + AMP + Hexadecenoyl-CoA | cytosol | - | fadD [ECs2514] | -
rxn05325_c0: Octanoyl-[acyl-carrier protein]:malonyl-CoA C-acyltransferase(decarboxylating, oxoacyl- and enoyl-reducing) | NADH + H+ + (2E)-Octenoyl-[acp] -> NAD + Octanoyl-ACP | cytosol | 1.3.1.9, 2.3.1.86 | fabI [ECs1861] | -
rxn00947_c0: Palmitate:CoA ligase (AMP-forming) | ATP + CoA + Palmitate -> PPi + AMP + H+ + Palmitoyl-CoA | cytosol | 6.2.1.3 | fadD [ECs2514] | -
rxn05328_c0: Hexadecanoyl-[acyl-carrier protein]:malonyl-CoA C-acyltransferase(decarboxylating, oxoacyl- and enoyl-reducing) | NADH + H+ + (2E)-Hexadecenoyl-[acp] -> NAD + hexadecanoyl-acp | cytosol | 1.3.1.9, 2.3.1.86 | fabI [ECs1861] | -
rxn05323_c0: Tetradecanoyl-[acyl-carrier protein]:malonyl-CoA C-acyltransferase(decarboxylating, oxoacyl- and enoyl-reducing) | NADH + 2 H+ + (2E)-Tetradecenoyl-[acp] -> NAD + Myristoyl-ACP | cytosol | 1.3.1.9, 2.3.1.86 | fabI [ECs1861] | -
rxn05326_c0: Hexanoyl-[acyl-carrier protein]:malonyl-CoA C-acyltransferase(decarboxylating, oxoacyl- and enoyl-reducing) | NADH + H+ + (2E)-Hexenoyl-[acp] -> NAD + Hexanoyl-ACP | cytosol | 1.3.1.9, 2.3.1.86 | fabI [ECs1861] | -